One subsystem of iCW773R (tibbdc/ECMpy), a genome-scale metabolic model of Corynebacterium glutamicum ATCC 13032: 33 reactions and 7 genes.
The model file names no subsystems; reactions are grouped by the subsystem or pathway that their identifiers have in BiGG, VMH, KEGG or MetaCyc, so a group may be only a fragment of its pathway.

1. acyl-(acyl carrier protein):phosphate acyltransferase (C12:0) (ACPPAT120)
   Dodecanoyl-ACP (n-C12:0ACP) + H+ + Phosphate => acyl carrier protein + Dodecanoly-phosphate (n-C12:0)  (cytosol)
   Genes: CGL_RS11160

2. acyl-(acyl carrier protein):phosphate acyltransferase (C14:0) (ACPPAT140)
   H+ + Myristoyl-ACP (n-C14:0ACP) + Phosphate => acyl carrier protein + Tetradecanoyl-phosphate (n-C14:0)  (cytosol)
   Genes: CGL_RS11160

3. acylphosphatase (C14:0) (APH140), EC 3.6.1.7
   H2O + Tetradecanoyl-phosphate (n-C14:0) => 2 H+ + Phosphate + tetradecanoate (n-C14:0)  (cytosol)
   Genes: CGL_RS10260

4. acyl-(acyl carrier protein):phosphate acyltransferase (C14:1) (ACPPAT141)
   H+ + Phosphate + cis-tetradec-7-enoyl-[acyl-carrier protein] (n-C14:1) => acyl carrier protein + Tetradecanoyl-phosphate (n-C14:1)  (cytosol)
   Genes: CGL_RS11160

5. acyl-(acyl carrier protein):phosphate acyltransferase (C16:0) (ACPPAT160)
   H+ + Palmitoyl-ACP (n-C16:0ACP) + Phosphate => acyl carrier protein + Hexadecanoyl-phosphate (n-C16:0)  (cytosol)
   Genes: CGL_RS11160

6. acyl-(acyl carrier protein):phosphate acyltransferase (C16:1) (ACPPAT161)
   H+ + cis-hexadec-9-enoyl-[acyl-carrier protein] (n-C16:1) + Phosphate => acyl carrier protein + Hexadecanoyl-phosphate (n-C16:1)  (cytosol)
   Genes: CGL_RS11160

7. acyl-(acyl carrier protein):phosphate acyltransferase (C18:0) (ACPPAT180)
   H+ + Octadecanoyl-ACP (n-C18:0ACP) + Phosphate => acyl carrier protein + Octadecanoyl-phosphate (n-C18:0)  (cytosol)
   Genes: CGL_RS11160

8. acyl-(acyl carrier protein):phosphate acyltransferase (C18:1) (ACPPAT181)
   H+ + cis-octadec-11-enoyl-[acyl-carrier protein] (n-C18:1) + Phosphate => acyl carrier protein + Octadecanoyl-phosphate (n-C18:1)  (cytosol)
   Genes: CGL_RS11160

9. 1-tetradecanoyl-sn-glycerol 3-phosphate O-acyltransferase (n-C12:0) (AGPAT120), EC 2.3.1.51
   1-dodecanoyl-sn-glycerol 3-phosphate + Dodecanoyl-ACP (n-C12:0ACP) => acyl carrier protein + 1,2-didodecanoyl-sn-glycerol 3-phosphate  (cytosol)
   Genes: CGL_RS10845

10. CDP-diacylglycerol synthetase (n-C12:0) (DASYN120), EC 2.7.7.41
   CTP + H+ + 1,2-didodecanoyl-sn-glycerol 3-phosphate => CDP-1,2-didodecanoylglycerol + Diphosphate  (cytosol)
   Genes: cdsA(Cgl2022)

11. Phosphatidylglycerol synthase (n-C12:0) (PGSA120), EC 2.7.8.5
   CDP-1,2-didodecanoylglycerol + Glycerol 3-phosphate => CMP + H+ + Phosphatidylglycerophosphate (didodecanoyl, n-C12:0)  (cytosol)
   Genes: pgsA and pgsA

12. 1-tetradecanoyl-sn-glycerol 3-phosphate O-acyltransferase (n-C14:0) (AGPAT140), EC 2.3.1.51
   1-tetradecanoyl-sn-glycerol 3-phosphate + Myristoyl-ACP (n-C14:0ACP) => acyl carrier protein + 1,2-ditetradecanoyl-sn-glycerol 3-phosphate  (cytosol)
   Genes: CGL_RS10845

13. CDP-diacylglycerol synthetase (n-C14:0) (DASYN140), EC 2.7.7.41
   CTP + H+ + 1,2-ditetradecanoyl-sn-glycerol 3-phosphate => CDP-1,2-ditetradecanoylglycerol + Diphosphate  (cytosol)
   Genes: cdsA(Cgl2022)

14. Phosphatidylglycerol synthase (n-C14:0) (PGSA140), EC 2.7.8.5
   CDP-1,2-ditetradecanoylglycerol + Glycerol 3-phosphate => CMP + H+ + Phosphatidylglycerophosphate (ditetradecanoyl, n-C14:0)  (cytosol)
   Genes: pgsA and pgsA

15. 1-tetradec-7-enoyl-sn-glycerol 3-phosphate O-acyltransferase (n-C14:1) (AGPAT141), EC 2.3.1.51
   1-tetradec-7-enoyl-sn-glycerol 3-phosphate + cis-tetradec-7-enoyl-[acyl-carrier protein] (n-C14:1) => acyl carrier protein + 1,2-ditetradec-7-enoyl-sn-glycerol 3-phosphate  (cytosol)
   Genes: CGL_RS10845

16. CDP-diacylglycerol synthetase (n-C14:1) (DASYN141), EC 2.7.7.41
   CTP + H+ + 1,2-ditetradec-7-enoyl-sn-glycerol 3-phosphate => CDP-1,2-ditetradec-7-enoylglycerol + Diphosphate  (cytosol)
   Genes: cdsA(Cgl2022)

17. Phosphatidylglycerol synthase (n-C14:1) (PGSA141), EC 2.7.8.5
   CDP-1,2-ditetradec-7-enoylglycerol + Glycerol 3-phosphate => CMP + H+ + Phosphatidylglycerophosphate (ditetradec-7-enoyl, n-C14:1)  (cytosol)
   Genes: pgsA and pgsA

18. 1-hexadecanoyl-sn-glycerol 3-phosphate O-acyltransferase (n-C16:0) (AGPAT160), EC 2.3.1.51
   1-hexadecanoyl-sn-glycerol 3-phosphate + Palmitoyl-ACP (n-C16:0ACP) => acyl carrier protein + 1,2-dihexadecanoyl-sn-glycerol 3-phosphate  (cytosol)
   Genes: CGL_RS10845

19. CDP-diacylglycerol synthetase (n-C16:0) (DASYN160), EC 2.7.7.41
   CTP + H+ + 1,2-dihexadecanoyl-sn-glycerol 3-phosphate => CDP-1,2-dihexadecanoylglycerol + Diphosphate  (cytosol)
   Genes: cdsA(Cgl2022)

20. Phosphatidylglycerol synthase (n-C16:0) (PGSA160), EC 2.7.8.5
   CDP-1,2-dihexadecanoylglycerol + Glycerol 3-phosphate => CMP + H+ + Phosphatidylglycerophosphate (dihexadecanoyl, n-C16:0)  (cytosol)
   Genes: pgsA and pgsA

21. 1-hexadec-7-enoyl-sn-glycerol 3-phosphate O-acyltransferase (n-C16:1) (AGPAT161), EC 2.3.1.51
   1-hexadec-9-enoyl-sn-glycerol 3-phosphate + cis-hexadec-9-enoyl-[acyl-carrier protein] (n-C16:1) => acyl carrier protein + 1,2-dihexadec-9-enoyl-sn-glycerol 3-phosphate  (cytosol)
   Genes: CGL_RS10845

22. CDP-diacylglycerol synthetase (n-C16:1) (DASYN161), EC 2.7.7.41
   CTP + H+ + 1,2-dihexadec-9-enoyl-sn-glycerol 3-phosphate => CDP-1,2-dihexadec-9-enoylglycerol + Diphosphate  (cytosol)
   Genes: cdsA(Cgl2022)

23. Phosphatidylglycerol synthase (n-C16:1) (PGSA161), EC 2.7.8.5
   CDP-1,2-dihexadec-9-enoylglycerol + Glycerol 3-phosphate => CMP + H+ + Phosphatidylglycerophosphate (dihexadec-9-enoyl, n-C16:1)  (cytosol)
   Genes: pgsA and pgsA

24. 1-octadecanoyl-sn-glycerol 3-phosphate O-acyltransferase (n-C18:0) (AGPAT180), EC 2.3.1.51
   1-octadecanoyl-sn-glycerol 3-phosphate + Octadecanoyl-ACP (n-C18:0ACP) => acyl carrier protein + 1,2-dioctadecanoyl-sn-glycerol 3-phosphate  (cytosol)
   Genes: CGL_RS10845

25. CDP-diacylglycerol synthetase (n-C18:0) (DASYN180), EC 2.7.7.41
   CTP + H+ + 1,2-dioctadecanoyl-sn-glycerol 3-phosphate => CDP-1,2-dioctadecanoylglycerol + Diphosphate  (cytosol)
   Genes: cdsA(Cgl2022)

26. Phosphatidylglycerol synthase (n-C18:0) (PGSA180), EC 2.7.8.5
   CDP-1,2-dioctadecanoylglycerol + Glycerol 3-phosphate => CMP + H+ + Phosphatidylglycerophosphate (dioctadecanoyl, n-C18:0)  (cytosol)
   Genes: pgsA and pgsA

27. 1-octadec-7-enoyl-sn-glycerol 3-phosphate O-acyltransferase (n-C18:1) (AGPAT181), EC 2.3.1.51
   1-octadec-11-enoyl-sn-glycerol 3-phosphate + cis-octadec-11-enoyl-[acyl-carrier protein] (n-C18:1) => acyl carrier protein + 1,2-dioctadec-11-enoyl-sn-glycerol 3-phosphate  (cytosol)
   Genes: CGL_RS10845

28. CDP-diacylglycerol synthetase (n-C18:1) (DASYN181), EC 2.7.7.41
   CTP + H+ + 1,2-dioctadec-11-enoyl-sn-glycerol 3-phosphate => CDP-1,2-dioctadec-11-enoylglycerol + Diphosphate  (cytosol)
   Genes: cdsA(Cgl2022)

29. Phosphatidylglycerol synthase (n-C18:1) (PGSA181), EC 2.7.8.5
   CDP-1,2-dioctadec-11-enoylglycerol + Glycerol 3-phosphate => CMP + H+ + Phosphatidylglycerophosphate (dioctadec-11-enoyl, n-C18:1)  (cytosol)
   Genes: pgsA and pgsA

30. Glycerophosphodiester phosphodiesterase (Glycerophosphoethanolamine)1 (GPDDA2), EC 3.1.4.46
   sn-Glycero-3-phosphoethanolamine + H2O => Ethanolamine + Glycerol 3-phosphate + H+  (cytosol)
   Genes: glpQ2(Cgl1387) and glpQ1(Cgl2907)

31. Glycerophosphodiester phosphodiesterase (Glycerophosphoserine)1 (GPDDA3), EC 3.1.4.46
   Glycerophosphoserine + H2O => Glycerol 3-phosphate + H+ + L-Serine  (cytosol)
   Genes: glpQ2(Cgl1387) and glpQ1(Cgl2907)

32. Glycerophosphodiester phosphodiesterase (Glycerophosphoglycerol) (GPDDA4), EC 3.1.4.46
   Glycerophosphoglycerol + H2O => Glycerol 3-phosphate + Glycerol + H+  (cytosol)
   Genes: glpQ2(Cgl1387) and glpQ1(Cgl2907)

33. Glycerophosphodiester phosphodiesterase (Glycerophosphoinositol) (GPDDA5), EC 3.1.4.46
   sn-Glycero-3-phospho-1-inositol + H2O => Glycerol 3-phosphate + H+ + myo-Inositol  (cytosol)
   Genes: glpQ2(Cgl1387) and glpQ1(Cgl2907)

Subsystem: Glycerophospholipid metabolism